One subsystem of BiGGr 562_58149, a genome-scale metabolic model of Escherichia coli (genome 562.58149): 8 reactions and 12 genes.
The model file names no subsystems; reactions are grouped by the subsystem or pathway that their identifiers have in BiGG, VMH, KEGG or MetaCyc, so a group may be only a fragment of its pathway.

- L-alanine <-> D-alanine in the cytosol. alanine racemase (EC 5.1.1.1), encoded by HGMBMBNG_02532 or HGMBMBNG_04109. Rhea 20249.
- 2-oxoglutarate(2-) + L-alanine <-> L-glutamate(1-) + pyruvate in the cytosol. L-alanine transaminase (EC 2.6.1.2), encoded by HGMBMBNG_01463 or HGMBMBNG_01368. Rhea 19453.
- 2-oxoglutarate(2-) + L-aspartate(1-) <-> L-glutamate(1-) + oxaloacetate(2-) in the cytosol. aspartate transaminase (EC 2.6.1.1), encoded by HGMBMBNG_02848 or HGMBMBNG_04108. Rhea 21824.
- L-asparagine + H2O -> L-aspartate(1-) + ammonium in the periplasm. L-asparaginase (EC 3.5.1.1, 3.5.1.38, 3.5.5.4), encoded by HGMBMBNG_00783. Rhea 21016.
- L-aspartate(1-) -> fumarate(2-) + ammonium in the cytosol. L-aspartase (EC 4.3.1.1), encoded by HGMBMBNG_04016. Rhea 16601.
- L-asparagine + H2O -> L-aspartate(1-) + ammonium in the cytosol. L-asparaginase (EC 3.5.1.1, 3.5.1.38, 3.5.5.4), encoded by HGMBMBNG_01985 or HGMBMBNG_02948. Rhea 21016.
- L-aspartate(1-) + ATP(4-) + ammonium -> adenosine 5'-monophosphate(2-) + L-asparagine + hydron + diphosphate(3-) in the cytosol. asparagine synthetase (EC 6.3.1.1, 6.3.5.4), encoded by HGMBMBNG_04463 or HGMBMBNG_03144. Rhea 11372.
- L-aspartate(1-) + ATP(4-) + L-glutamine + H2O -> adenosine 5'-monophosphate(2-) + L-asparagine + L-glutamate(1-) + hydron + diphosphate(3-) in the cytosol. asparagine synthase (glutamine-hydrolysing) (EC 6.3.5.4), encoded by HGMBMBNG_03144. Rhea 12228.

Subsystem: Alanine and Aspartate Metabolism